Biotin metabolism in Francisella tularensis subsp. tularensis TI0902
Subsystem of Path2Models BMID000000141413, a genome-scale metabolic model of Francisella tularensis subsp. tularensis TI0902. It holds 16 reactions and 10 genes.
The model assigns no subsystems; reactions are grouped by the KEGG pathway of their KEGG reaction, so a group may be only a fragment of its pathway. Arrows are two-way because the pipeline did not curate directions.

1. Biotinyl-5'-AMP:apo-[carboxylase] ligase (AMP-forming) (MNXR48741_i), EC 6.3.4.10, 6.3.4.11, 6.3.4.15, 6.3.4.9
   H(+) + AMP + Holo-[carboxylase] <-> biotinyl-5'-AMP + Apo-[carboxylase]  (intracellular)
   Genes: FTV_0444

2. biotin:CoA ligase (AMP-forming) (MNXR934_i), EC 6.2.1.11, 6.3.4.10, 6.3.4.11, 6.3.4.15, 6.3.4.9
   H(+) + ATP + biotin <-> diphosphate(3-) + biotinyl-5'-AMP  (intracellular)
   Genes: FTV_0444

3. 7,8-Diaminononanoate:carbon-dioxide cyclo-ligase (MNXR1455_i), EC 6.3.3.3
   3 H(+) + dethiobiotin(1-) + ADP + phosphate <-> 7,8-diaminononanoate cation + CO(2) + ATP  (intracellular)
   Genes: FTV_0888

4. 6-Carboxyhexanoyl-CoA:L-alanine C-carboxyhexanoyltransferase (decarboxylating) (MNXR733_i), EC 2.3.1.47
   H(+) + L-alanine zwitterion + pimeloyl-CoA(5-) <-> 8-amino-7-oxononanoic acid zwitterion + CoA + CO(2)  (intracellular)
   Genes: FTV_0890

5. S-Adenosyl-L-methionine:8-amino-7-oxononanoate aminotransferase (MNXR700_i), EC 2.6.1.62
   8-amino-7-oxononanoic acid zwitterion + S-adenosyl-L-methionine <-> 7,8-diaminononanoate cation + S-adenosyl-4-methylthio-2-oxobutanoate  (intracellular)
   Genes: FTV_0892

6. RXN-11484.c (MNXR61376_i), EC 2.3.1.47
   8-amino-7-oxononanoic acid zwitterion + CO(2) + holo-[acyl-carrier protein] <-> Pimelyl-[acyl-carrier protein] + L-alanine zwitterion  (intracellular)
   Genes: FTV_0890

7. glutaryl-[acp]-methyl-ester:malonyl-[acyl-carrier protein] C-acyltransferase (decarboxylating) (MNXR61371_i), EC 2.3.1.179, 2.3.1.41
   CO(2) + holo-[acyl-carrier protein] + 3-Ketopimeloyl-[acp] methyl ester <-> carboxyacetyl-[acyl-carrier protein] + Glutaryl-[acp] methyl ester  (intracellular)
   Genes: FTV_1317

8. glutaryl-[acp]-methyl-ester:NADP+ oxidoreductase (MNXR61370_i), EC 1.3.1.10
   H(+) + NADPH + Enoylglutaryl-[acp] methyl ester <-> NADP(+) + Glutaryl-[acp] methyl ester  (intracellular)
   Genes: FTV_0738

9. 3-hydroxyglutaryl-[acp]-methyl-ester:NADP+ oxidoreductase (MNXR61368_i), EC 1.1.1.100
   H(+) + NADPH + 3-Ketoglutaryl-[acp] methyl ester <-> NADP(+) + 3-Hydroxyglutaryl-[acp] methyl ester  (intracellular)
   Genes: FTV_1315

10. 3-hydroxyglutaryl-[acp]-methyl-ester hydro-lyase (MNXR61369_i), EC 4.2.1.59
   H2O + Enoylglutaryl-[acp] methyl ester <-> 3-Hydroxyglutaryl-[acp] methyl ester  (intracellular)
   Genes: FTV_1498

11. 3-hydroxypimeloyl-[acp]-methyl-ester:NADP+ oxidoreductase (MNXR61372_i), EC 1.1.1.100
   H(+) + NADPH + 3-Ketopimeloyl-[acp] methyl ester <-> NADP(+) + 3-Hydroxypimeloyl-[acp] methyl ester  (intracellular)
   Genes: FTV_1315

12. 3-hydroxypimeloyl-[acp]-methyl-ester hydro-lyase (MNXR61373_i), EC 4.2.1.59
   H2O + Enoylpimeloyl-[acp] methyl ester <-> 3-Hydroxypimeloyl-[acp] methyl ester  (intracellular)
   Genes: FTV_1498

13. pimelyl-[acyl-carrier protein]-methyl-ester:NADP+ oxidoreductase (MNXR61374_i), EC 1.3.1.10
   H(+) + NADPH + Enoylpimeloyl-[acp] methyl ester <-> Pimelyl-[acyl-carrier protein] methyl ester + NADP(+)  (intracellular)
   Genes: FTV_0738

14. S-adenosyl-L-methionine:malonyl-CoA O-methyltransferase (MNXR61181_i), EC 2.1.1.197
   H(+) + S-adenosyl-L-homocysteine + Malonyl-[acp] methyl ester <-> S-adenosyl-L-methionine + carboxyacetyl-[acyl-carrier protein]  (intracellular)
   Genes: FTV_0889

15. dethiobiotin:sulfur sulfurtransferase (MNXR59220_i), EC 2.8.1.6
   2 H(+) + dethiobiotin(1-) + 2 S-adenosyl-L-methionine + 2 e(-) + a sulfur acceptor <-> biotin + 2 5'-deoxyadenosine + 2 L-methionine zwitterion  (intracellular)
   Genes: FTV_0891

16. malonyl-[acyl-carrier protein]-methyl-ester:malonyl-[acyl-carrier protein] C-acyltransferase (MNXR61367_i), EC 2.3.1.179, 2.3.1.41
   CO(2) + holo-[acyl-carrier protein] + 3-Ketoglutaryl-[acp] methyl ester <-> carboxyacetyl-[acyl-carrier protein] + Malonyl-[acp] methyl ester  (intracellular)
   Genes: FTV_1317